One subsystem of SRR9275002.asm1 (Gibbons-Lab/2021_microbiome_course_data), a genome-scale metabolic model of an organism or community that the file does not name: 3 reactions and 3 genes.
The model file names no subsystems; reactions are grouped by the subsystem or pathway that their identifiers have in BiGG, VMH, KEGG or MetaCyc, so a group may be only a fragment of its pathway.

1. E N-acetyl-L,L-diaminopimelate aminotransferase, EC 2.6.1.-
   L-Glutamate + N-Acetyl-L-2-amino-6-oxopimelate ⇌ 2-Oxoglutarate + N6-Acetyl-LL-2,6-diaminoheptanedioate  (cytosol)
   Genes: k141_29_103

2. N-acetyl-L,L-diaminopimelate deacetylase, EC 3.5.1.47
   H2O + N6-Acetyl-LL-2,6-diaminoheptanedioate ⇌ LL-2,6-Diaminoheptanedioate + Acetate  (cytosol)
   Genes: k141_1_15

3. Dihydrodipicolinate reductase (NADH) reversible, EC 1.3.1.26
   2,3-Dihydrodipicolinate + H+ + NADH → NAD+ + 2,3,4,5-Tetrahydrodipicolinate  (cytosol)
   Genes: k141_47_16

Genes: k141_29_103, k141_1_15, k141_47_16

Subsystem: Lysine biosynthesis